Pentose phosphate pathway in an organism or community that the file does not name
Subsystem of SRR9275041.asm1 (Gibbons-Lab/2021_microbiome_course_data), a genome-scale metabolic model of an organism or community that the file does not name. It holds 14 reactions and 12 genes.
The model file names no subsystems; reactions are grouped by the subsystem or pathway that their identifiers have in BiGG, VMH, KEGG or MetaCyc, so a group may be only a fragment of its pathway.

1. Sedoheptulose 1,7-bisphosphate D-glyceraldehyde-3-phosphate-lyase, EC 4.1.2.13
   Sedoheptulose 1,7-bisphosphate <-> Dihydroxyacetone phosphate + D-Erythrose 4-phosphate  (cytosol)
   Genes: k141_45_112
   Rhea 30167, 30168; KEGG R01829; MetaNetX MNXR99461

2. Transaldolase, EC 2.2.1.2
   Glyceraldehyde 3-phosphate + Sedoheptulose 7-phosphate <-> D-Erythrose 4-phosphate + D-Fructose 6-phosphate  (cytosol)
   Genes: k141_23_51
   Rhea 17053, 17054; KEGG R01827; MetaNetX MNXR104715

3. Transketolase, EC 2.2.1.1
   D-Erythrose 4-phosphate + D-Xylulose 5-phosphate <-> D-Fructose 6-phosphate + Glyceraldehyde 3-phosphate  (cytosol)
   Genes: k141_23_52
   Rhea 27626, 27627; KEGG R01830; MetaNetX MNXR104869

4. Transketolase, EC 2.2.1.1
   Alpha-D-Ribose 5-phosphate + D-Xylulose 5-phosphate <-> Glyceraldehyde 3-phosphate + Sedoheptulose 7-phosphate  (cytosol)
   Genes: k141_23_52
   MetaNetX MNXR104868

5. Glucose 6-phosphate dehydrogenase, EC 1.1.1.363, 1.1.1.49
   D-Glucose 6-phosphate + NADP+ <-> 6-phospho-D-glucono-1,5-lactone + H+ + NADPH  (cytosol)
   Genes: k141_45_19
   Rhea 15841, 15842; KEGG R00835; MetaNetX MNXR99907

6. 6-phosphogluconolactonase, EC 3.1.1.31
   6-phospho-D-glucono-1,5-lactone + H2O -> 6-Phospho-D-gluconate + H+  (cytosol)
   Genes: k141_40_46 or k141_45_19 or k141_45_21
   Rhea 12556, 12557; KEGG R02035; MetaNetX MNXR102539

7. 6-phosphogluconate dehydratase, EC 4.2.1.12
   6-Phospho-D-gluconate -> 2-Dehydro-3-deoxy-D-gluconate 6-phosphate + H2O  (cytosol)
   Genes: k141_43_156
   Rhea 17277, 17278; KEGG R02036; MetaNetX MNXR97898

8. 2-dehydro-3-deoxy-phosphogluconate aldolase, EC 4.1.2.14, 4.1.2.55
   2-Dehydro-3-deoxy-D-gluconate 6-phosphate -> Glyceraldehyde 3-phosphate + Pyruvate  (cytosol)
   Rhea 17089, 17090; KEGG R05605; MetaNetX MNXR97897

9. Phosphogluconate dehydrogenase, EC 1.1.1.351, 1.1.1.44
   6-Phospho-D-gluconate + NADP+ -> CO2 + NADPH + D-Ribulose 5-phosphate  (cytosol)
   Genes: k141_45_22
   Rhea 10116, 10117; KEGG R01528; MetaNetX MNXR100389

10. Ribulose 5-phosphate 3-epimerase, EC 5.1.3.1
   D-Ribulose 5-phosphate <-> D-Xylulose 5-phosphate  (cytosol)
   Genes: k141_15_14
   Rhea 13677, 13678; KEGG R01529; MetaNetX MNXR104083

11. Phosphoketolase (xylulose-5-phosphate utilizing)
   Phosphate + D-Xylulose 5-phosphate -> Acetyl phosphate + Glyceraldehyde 3-phosphate + H2O  (cytosol)
   Genes: k141_26_67

12. Ribose-5-phosphate isomerase, EC 5.3.1.6
   Alpha-D-Ribose 5-phosphate <-> D-Ribulose 5-phosphate  (cytosol)
   Genes: k141_61_106
   MetaNetX MNXR104084

13. Glucose 6 phosphate isomerase, EC 5.1.3.15, 5.3.1.9
   D-Glucose 6-phosphate <-> Beta D glucose 6 phosphate  (cytosol)
   Genes: k141_6_8
   MetaNetX MNXR99909

14. Beta-D-Glucose-6-phosphate NADP+ 1-oxoreductase, EC 1.1.1.363, 1.1.1.49
   Beta D glucose 6 phosphate + NADP+ -> 6-phospho-D-glucono-1,5-lactone + H+ + NADPH  (cytosol)
   Genes: k141_45_19
   KEGG R02736; MetaNetX MNXR99903

Genes: k141_43_156, k141_45_112, k141_45_19, k141_6_8, k141_45_22, k141_40_46, k141_45_21, k141_26_67, k141_15_14, k141_61_106, k141_23_51, k141_23_52